Mitochondrial transporters - uncharacterised in Homo sapiens
Subsystem of S1SBMLmodel (MolecularBioinformatics/NAD-GSMM), a genome-scale metabolic model of Homo sapiens. It holds 24 reactions.

1. ASNtm Unknown amino acid carrier - L-Asparagine (ASNtm)
   L-Asparagine [unknownCompartment1] <-> L-Asparagine [unknownCompartment2]
   Genes: unknown gene

2. r1437 Unknown amino acid carrier - L-Cysteine (r1437)
   L-Cysteine [unknownCompartment1] <-> L-Cysteine [unknownCompartment2]
   Genes: unknown gene

3. GLNtm Unknown amino acid carrier - L-Glutamine (GLNtm)
   L-Glutamine [unknownCompartment1] <-> L-Glutamine [unknownCompartment2]
   Genes: unknown gene

4. PROtm Unknown amino acid carrier - L-Proline (PROtm)
   L-Proline [unknownCompartment1] <-> L-Proline [unknownCompartment2]
   Genes: unknown gene

5. r1078 Unknown amino acid carrier - L-Tyrosine (r1078)
   L-Tyrosine [unknownCompartment1] <-> L-Tyrosine [unknownCompartment2]
   Genes: unknown gene

6. r1436 Unknown amino acid carrier - L-Methionine (r1436)
   L-Methionine [unknownCompartment1] <-> L-Methionine [unknownCompartment2]
   Genes: unknown gene

7. r1455 Unknown amino acid carrier - L-Phenylalanine (r1455)
   L-Phenylalanine [unknownCompartment1] <-> L-Phenylalanine [unknownCompartment2]
   Genes: unknown gene

8. TRPtm MitoCore Unknown amino acid carrier - L-Tryptophan (TRPtm_MitoCore)
   L-Tryptophan [unknownCompartment1] <-> L-Tryptophan [unknownCompartment2]
   Genes: unknown gene

9. GLYtm Unknown amino acid carrier - Glycine (GLYtm)
   Glycine [unknownCompartment1] <-> Glycine [unknownCompartment2]
   Genes: unknown gene

10. ILEt5m Unknown amino acid carrier - L-Isoleucine (ILEt5m)
   L-Isoleucine [unknownCompartment1] <-> L-Isoleucine [unknownCompartment2]
   Genes: unknown gene

11. LEUt5m Unknown amino acid carrier - L-Leucine (LEUt5m)
   L-Leucine [unknownCompartment1] <-> L-Leucine [unknownCompartment2]
   Genes: unknown gene

12. VALt5m Unknown amino acid carrier - L-Valine (VALt5m)
   L-Valine [unknownCompartment1] <-> L-Valine [unknownCompartment2]
   Genes: unknown gene

13. r1434 Unknown amino acid carrier - L-Alanine (r1434)
   L-Alanine [unknownCompartment1] <-> L-Alanine [unknownCompartment2]
   Genes: unknown gene

14. r1435 Unknown amino acid carrier - L-Serine (r1435)
   L-Serine [unknownCompartment1] <-> L-Serine [unknownCompartment2]
   Genes: unknown gene

15. r1440 Unknown amino acid carrier - L-Threonine (r1440)
   L-Threonine [unknownCompartment1] <-> L-Threonine [unknownCompartment2]
   Genes: unknown gene

16. BALAtmr Beta-alanine reversible mitochondrial transport (diffusion) (BALAtmr)
   beta-Alanine [unknownCompartment1] <-> beta-Alanine [unknownCompartment2]
   Genes: unknown gene

17. UREAtm Urea transport (UREAtm)
   Urea [unknownCompartment1] <-> Urea [unknownCompartment2]
   Genes: unknown gene

18. FUMtmB MitoCore Fumarate transport (FUMtmB_MitoCore)
   Fumarate [unknownCompartment2] + 1.64 Proton Motive Force [unknownCompartment1] -> Fumarate [unknownCompartment1] + 1.64 Proton Motive Force [unknownCompartment2]
   Genes: unknown gene

19. BHBtmB MitoCore (R)-3-Hydroxybutanoate mitochondrial transport (BHBtmB_MitoCore)
   (R)-3-Hydroxybutanoate [unknownCompartment1] + 0.82 Proton Motive Force [unknownCompartment2] <-> (R)-3-Hydroxybutanoate [unknownCompartment2] + 0.82 Proton Motive Force [unknownCompartment1]
   Genes: unknown gene

20. PPAtmB MitoCore Propanoate mitochondrial transport (PPAtmB_MitoCore)
   0.82 Proton Motive Force [unknownCompartment2] + Propanoate [unknownCompartment1] <-> 0.82 Proton Motive Force [unknownCompartment1] + Propanoate [unknownCompartment2]
   Genes: unknown gene

21. BUTt2mB MitoCore Butyrate mitochondrial transport (BUTt2mB_MitoCore)
   Butanoic acid [unknownCompartment1] + 0.82 Proton Motive Force [unknownCompartment2] <-> Butanoic acid [unknownCompartment2] + 0.82 Proton Motive Force [unknownCompartment1]
   Genes: unknown gene

22. FORt2mB MitoCore Formate mitochondrial transport (FORt2mB_MitoCore)
   Formate [unknownCompartment2] + 0.82 Proton Motive Force [unknownCompartment1] <-> Formate [unknownCompartment1] + 0.82 Proton Motive Force [unknownCompartment2]
   Genes: unknown gene

23. r0962B MitoCore Folate mitochondrial transport (r0962B_MitoCore)
   0.82 Proton Motive Force [unknownCompartment2] + Folate [unknownCompartment1] <-> 0.82 Proton Motive Force [unknownCompartment1] + Folate [unknownCompartment2]
   Genes: unknown gene

24. CHLtmB MitoCore Choline mitochondrial transport (CHLtmB_MitoCore)
   Choline [unknownCompartment1] + 0.82 Proton Motive Force [unknownCompartment1] <-> Choline [unknownCompartment2] + 0.82 Proton Motive Force [unknownCompartment2]
   Genes: unknown gene